A KEGG organism pathway
Organism: Spiroplasma sp. TU-14 (Prokaryotes > Bacteria > Mycoplasmatota > Spiroplasma)
Genes are placed on KEGG's reference pathway by orthology. The organism may not use every step.

## Reactions
  Adenylyl-[sulfur-carrier protein] => Thiocarboxy-[sulfur-carrier protein]. [Enzyme]-S-sulfanylcysteine + Adenylyl-[sulfur-carrier protein] + Reduced acceptor <=> AMP + Thiocarboxy-[sulfur-carrier protein] + [Enzyme]-cysteine + Acceptor (R07461, EC 2.8.1.4). Catalysed by tRNA uracil 4-sulfurtransferase: thiI (STU14_v1c08410).
  Thiamin monophosphate => Thiamine. Thiamin monophosphate + H2O <=> Thiamine + Orthophosphate (R02135, EC 3.1.3.100). Catalysed by ribosome biogenesis GTPase / thiamine phosphate phosphatase: engC (STU14_v1c08550).
  Thiamine => Thiamin diphosphate. ATP + Thiamine <=> AMP + Thiamin diphosphate (R00619, EC 2.7.6.2). Catalysed by thiamine pyrophosphokinase: thiN (STU14_v1c08530).
  Thiamin diphosphate => Thiamin monophosphate. Thiamin diphosphate + H2O <=> Thiamin monophosphate + Orthophosphate (R00615, EC 3.6.1.-). Catalysed by ribosome biogenesis GTPase / thiamine phosphate phosphatase: engC.
  Thiamin diphosphate => Thiamin triphosphate. Thiamin diphosphate + ADP <=> Thiamin triphosphate + AMP (R11319, EC 2.7.4.3). Catalysed by adenylate kinase: adk (STU14_v1c02250).
  D-Glyceraldehyde 3-phosphate + Pyruvate => 1-Deoxy-D-xylulose 5-phosphate. Pyruvate + D-Glyceraldehyde 3-phosphate <=> 1-Deoxy-D-xylulose 5-phosphate + CO2 (R05636, EC 2.2.1.7). Catalysed by 1-deoxy-D-xylulose-5-phosphate synthase: dxs (STU14_v1c05750).

This pathway is Thiamine metabolism - Spiroplasma sp. TU-14.
KEGG pathway spit00730
Class: Metabolism > Metabolism of cofactors and vitamins
